Tyrosine metabolism in Streptococcus pneumoniae EU NP03
Subsystem of AGORA2 Streptococcus pneumoniae EU NP03, a genome-scale metabolic model of Streptococcus pneumoniae EU NP03, version 2.01. It holds 3 reactions and 4 genes.

1. prephenate dehydrogenase (PPND), EC 1.3.1.12
   NAD+ + Prephenate -> 3-(4-hydroxyphenyl)pyruvate + CO2 + NADH  (cytosol)
   Genes: 760879.3.1319_15.peg

2. Tyrosine Transaminase (TYRTA), EC 2.6.1.1, 2.6.1.5, 2.6.1.57, 2.6.1.9
   2-Oxoglutarate + L-tyrosine <-> 3-(4-hydroxyphenyl)pyruvate + L-glutamate  (cytosol)
   Genes: 760879.3.1502_21.peg or 760879.3.69_18.peg

3. PrephenateNADP+ oxidoreductase(decarboxylating) (PPND2), EC 1.3.1.13
   NADP+ + Prephenate -> 3-(4-hydroxyphenyl)pyruvate + CO2 + NADPH  (cytosol)
   Genes: CN66_RS09635

Genes: 760879.3.1319_15.peg, CN66_RS09635, 760879.3.1502_21.peg, 760879.3.69_18.peg